Pathway: Fatty acid metabolism - Solenopsis invicta (red fire ant)
KEGG pathway soc01212
Organism: Solenopsis invicta (red fire ant) (Eukaryotes > Animals > Insects > Hymenoptera)
The steps and any description are KEGG's general ones. This genome's genes are matched to them by orthology.
Class: Pathway map

[Fatty acid biosynthesis, elongation (module M00083, complete in this genome)]
1) Acetyl-[acyl-carrier protein] + Malonyl-[acyl-carrier protein] => Acetoacetyl-[acp]. Acetyl-[acyl-carrier protein] + Malonyl-[acyl-carrier protein] <=> Acetoacetyl-[acp] + CO2 + Acyl-carrier protein (R04355, EC 2.3.1.179, 2.3.1.85). Catalysed by fatty acid synthase, animal type: 105196297, 105197914, 105198903, 105199688, 105200156, 105201744, 105202181, 105202184, 105202319, 105202483, 105202953, 105202956, 105203128, FASN1 (105204328), 105205000, 105205242, 105205264, 105207169, 105207222, 105207281, 113003599, 113004362, 113005866, 113006269, 120358637; 3-oxoacyl-[acyl-carrier-protein] synthase II: 105193981, 113005576.
2) Acetoacetyl-[acp] => (3R)-3-Hydroxybutanoyl-[acyl-carrier protein]. (3R)-3-Hydroxybutanoyl-[acyl-carrier protein] + NADP+ <=> Acetoacetyl-[acp] + NADPH + H+ (R04533, EC 2.3.1.85). Catalysed by fatty acid synthase, animal type: 105196297, 105197914, 105198903, 105199688, 105200156, 105201744, 105202181, 105202184, 105202319, 105202483, 105202953, 105202956, 105203128, FASN1, 105205000, 105205242, 105205264, 105207169, 105207222, 105207281, 113003599, 113004362, 113005866, 113006269, 120358637.
3) (3R)-3-Hydroxybutanoyl-[acyl-carrier protein] => But-2-enoyl-[acyl-carrier protein]. (3R)-3-Hydroxybutanoyl-[acyl-carrier protein] <=> But-2-enoyl-[acyl-carrier protein] + H2O (R04428, EC 2.3.1.85, 4.2.1.-). Catalysed by fatty acid synthase, animal type: 105196297, 105197914, 105198903, 105199688, 105200156, 105201744, 105202181, 105202184, 105202319, 105202483, 105202953, 105202956, 105203128, FASN1, 105205000, 105205242, 105205264, 105207169, 105207222, 105207281, 113003599, 113004362, 113005866, 113006269, 120358637; 3-hydroxyacyl-thioester dehydratase, animal type: 113004956.
4) But-2-enoyl-[acyl-carrier protein] => Butyryl-[acp]. Butyryl-[acp] + NADP+ <=> But-2-enoyl-[acyl-carrier protein] + NADPH + H+ (R04430, EC 2.3.1.85, 1.3.1.-). Catalysed by fatty acid synthase, animal type: 105196297, 105197914, 105198903, 105199688, 105200156, 105201744, 105202181, 105202184, 105202319, 105202483, 105202953, 105202956, 105203128, FASN1, 105205000, 105205242, 105205264, 105207169, 105207222, 105207281, 113003599, 113004362, 113005866, 113006269, 120358637; mitochondrial enoyl-[acyl-carrier protein] reductase / trans-2-enoyl-CoA reductase: 105196750.
5) Butyryl-[acp] + Malonyl-[acyl-carrier protein] => 3-Oxohexanoyl-[acp]. Butyryl-[acp] + Malonyl-[acyl-carrier protein] <=> 3-Oxohexanoyl-[acp] + CO2 + Acyl-carrier protein (R04952, EC 2.3.1.179, 2.3.1.85). Catalysed by fatty acid synthase, animal type: 105196297, 105197914, 105198903, 105199688, 105200156, 105201744, 105202181, 105202184, 105202319, 105202483, 105202953, 105202956, 105203128, FASN1, 105205000, 105205242, 105205264, 105207169, 105207222, 105207281, 113003599, 113004362, 113005866, 113006269, 120358637; 3-oxoacyl-[acyl-carrier-protein] synthase II: 105193981, 113005576.
6) 3-Oxohexanoyl-[acp] => (3R)-3-Hydroxyhexanoyl-[acyl-carrier protein]. (3R)-3-Hydroxyhexanoyl-[acyl-carrier protein] + NADP+ <=> 3-Oxohexanoyl-[acp] + NADPH + H+ (R04953, EC 2.3.1.85). Catalysed by fatty acid synthase, animal type: 105196297, 105197914, 105198903, 105199688, 105200156, 105201744, 105202181, 105202184, 105202319, 105202483, 105202953, 105202956, 105203128, FASN1, 105205000, 105205242, 105205264, 105207169, 105207222, 105207281, 113003599, 113004362, 113005866, 113006269, 120358637.
7) (3R)-3-Hydroxyhexanoyl-[acyl-carrier protein] => trans-Hex-2-enoyl-[acp]. (3R)-3-Hydroxyhexanoyl-[acyl-carrier protein] <=> trans-Hex-2-enoyl-[acp] + H2O (R04954, EC 2.3.1.85, 4.2.1.-). Catalysed by fatty acid synthase, animal type: 105196297, 105197914, 105198903, 105199688, 105200156, 105201744, 105202181, 105202184, 105202319, 105202483, 105202953, 105202956, 105203128, FASN1, 105205000, 105205242, 105205264, 105207169, 105207222, 105207281, 113003599, 113004362, 113005866, 113006269, 120358637; 3-hydroxyacyl-thioester dehydratase, animal type: 113004956.
8) trans-Hex-2-enoyl-[acp] => Hexanoyl-[acp]. Hexanoyl-[acp] + NADP+ <=> trans-Hex-2-enoyl-[acp] + NADPH + H+ (R04956, EC 2.3.1.85, 1.3.1.-). Catalysed by fatty acid synthase, animal type: 105196297, 105197914, 105198903, 105199688, 105200156, 105201744, 105202181, 105202184, 105202319, 105202483, 105202953, 105202956, 105203128, FASN1, 105205000, 105205242, 105205264, 105207169, 105207222, 105207281, 113003599, 113004362, 113005866, 113006269, 120358637; mitochondrial enoyl-[acyl-carrier protein] reductase / trans-2-enoyl-CoA reductase: 105196750.
9) Hexanoyl-[acp] + Malonyl-[acyl-carrier protein] => 3-Oxooctanoyl-[acp]. Hexanoyl-[acp] + Malonyl-[acyl-carrier protein] <=> 3-Oxooctanoyl-[acp] + CO2 + Acyl-carrier protein (R04957, EC 2.3.1.179, 2.3.1.85). Catalysed by fatty acid synthase, animal type: 105196297, 105197914, 105198903, 105199688, 105200156, 105201744, 105202181, 105202184, 105202319, 105202483, 105202953, 105202956, 105203128, FASN1, 105205000, 105205242, 105205264, 105207169, 105207222, 105207281, 113003599, 113004362, 113005866, 113006269, 120358637; 3-oxoacyl-[acyl-carrier-protein] synthase II: 105193981, 113005576.
10) 3-Oxooctanoyl-[acp] => (3R)-3-Hydroxyoctanoyl-[acyl-carrier protein]. (3R)-3-Hydroxyoctanoyl-[acyl-carrier protein] + NADP+ <=> 3-Oxooctanoyl-[acp] + NADPH + H+ (R04536, EC 2.3.1.85). Catalysed by fatty acid synthase, animal type: 105196297, 105197914, 105198903, 105199688, 105200156, 105201744, 105202181, 105202184, 105202319, 105202483, 105202953, 105202956, 105203128, FASN1, 105205000, 105205242, 105205264, 105207169, 105207222, 105207281, 113003599, 113004362, 113005866, 113006269, 120358637.
11) (3R)-3-Hydroxyoctanoyl-[acyl-carrier protein] => trans-Oct-2-enoyl-[acp]. (3R)-3-Hydroxyoctanoyl-[acyl-carrier protein] <=> trans-Oct-2-enoyl-[acp] + H2O (R04537, EC 2.3.1.85, 4.2.1.-). Catalysed by fatty acid synthase, animal type: 105196297, 105197914, 105198903, 105199688, 105200156, 105201744, 105202181, 105202184, 105202319, 105202483, 105202953, 105202956, 105203128, FASN1, 105205000, 105205242, 105205264, 105207169, 105207222, 105207281, 113003599, 113004362, 113005866, 113006269, 120358637; 3-hydroxyacyl-thioester dehydratase, animal type: 113004956.
12) trans-Oct-2-enoyl-[acp] => Octanoyl-[acp]. Octanoyl-[acp] + NADP+ <=> trans-Oct-2-enoyl-[acp] + NADPH + H+ (R04959, EC 2.3.1.85, 1.3.1.-). Catalysed by fatty acid synthase, animal type: 105196297, 105197914, 105198903, 105199688, 105200156, 105201744, 105202181, 105202184, 105202319, 105202483, 105202953, 105202956, 105203128, FASN1, 105205000, 105205242, 105205264, 105207169, 105207222, 105207281, 113003599, 113004362, 113005866, 113006269, 120358637; mitochondrial enoyl-[acyl-carrier protein] reductase / trans-2-enoyl-CoA reductase: 105196750.
13) Octanoyl-[acp] + Malonyl-[acyl-carrier protein] => 3-Oxodecanoyl-[acp]. Octanoyl-[acp] + Malonyl-[acyl-carrier protein] <=> 3-Oxodecanoyl-[acp] + CO2 + Acyl-carrier protein (R04960, EC 2.3.1.179, 2.3.1.85). Catalysed by fatty acid synthase, animal type: 105196297, 105197914, 105198903, 105199688, 105200156, 105201744, 105202181, 105202184, 105202319, 105202483, 105202953, 105202956, 105203128, FASN1, 105205000, 105205242, 105205264, 105207169, 105207222, 105207281, 113003599, 113004362, 113005866, 113006269, 120358637; 3-oxoacyl-[acyl-carrier-protein] synthase II: 105193981, 113005576.
14) 3-Oxodecanoyl-[acp] => (3R)-3-Hydroxydecanoyl-[acyl-carrier protein]. (3R)-3-Hydroxydecanoyl-[acyl-carrier protein] + NADP+ <=> 3-Oxodecanoyl-[acp] + NADPH (R04534, EC 2.3.1.85). Catalysed by fatty acid synthase, animal type: 105196297, 105197914, 105198903, 105199688, 105200156, 105201744, 105202181, 105202184, 105202319, 105202483, 105202953, 105202956, 105203128, FASN1, 105205000, 105205242, 105205264, 105207169, 105207222, 105207281, 113003599, 113004362, 113005866, 113006269, 120358637.
15) (3R)-3-Hydroxydecanoyl-[acyl-carrier protein] => trans-Dec-2-enoyl-[acp]. (3R)-3-Hydroxydecanoyl-[acyl-carrier protein] <=> trans-Dec-2-enoyl-[acp] + H2O (R04535, EC 2.3.1.85, 4.2.1.-). Catalysed by fatty acid synthase, animal type: 105196297, 105197914, 105198903, 105199688, 105200156, 105201744, 105202181, 105202184, 105202319, 105202483, 105202953, 105202956, 105203128, FASN1, 105205000, 105205242, 105205264, 105207169, 105207222, 105207281, 113003599, 113004362, 113005866, 113006269, 120358637; 3-hydroxyacyl-thioester dehydratase, animal type: 113004956.
16) trans-Dec-2-enoyl-[acp] => Decanoyl-[acp]. Decanoyl-[acp] + NADP+ <=> trans-Dec-2-enoyl-[acp] + NADPH + H+ (R04962, EC 2.3.1.85, 1.3.1.-). Catalysed by fatty acid synthase, animal type: 105196297, 105197914, 105198903, 105199688, 105200156, 105201744, 105202181, 105202184, 105202319, 105202483, 105202953, 105202956, 105203128, FASN1, 105205000, 105205242, 105205264, 105207169, 105207222, 105207281, 113003599, 113004362, 113005866, 113006269, 120358637; mitochondrial enoyl-[acyl-carrier protein] reductase / trans-2-enoyl-CoA reductase: 105196750.
17) Decanoyl-[acp] + Malonyl-[acyl-carrier protein] => 3-Oxododecanoyl-[acp]. Decanoyl-[acp] + Malonyl-[acyl-carrier protein] <=> 3-Oxododecanoyl-[acp] + CO2 + Acyl-carrier protein (R04963, EC 2.3.1.179, 2.3.1.85). Catalysed by fatty acid synthase, animal type: 105196297, 105197914, 105198903, 105199688, 105200156, 105201744, 105202181, 105202184, 105202319, 105202483, 105202953, 105202956, 105203128, FASN1, 105205000, 105205242, 105205264, 105207169, 105207222, 105207281, 113003599, 113004362, 113005866, 113006269, 120358637; 3-oxoacyl-[acyl-carrier-protein] synthase II: 105193981, 113005576.
18) 3-Oxododecanoyl-[acp] => (3R)-3-Hydroxydodecanoyl-[acyl-carrier protein]. (3R)-3-Hydroxydodecanoyl-[acyl-carrier protein] + NADP+ <=> 3-Oxododecanoyl-[acp] + NADPH + H+ (R04964, EC 2.3.1.85). Catalysed by fatty acid synthase, animal type: 105196297, 105197914, 105198903, 105199688, 105200156, 105201744, 105202181, 105202184, 105202319, 105202483, 105202953, 105202956, 105203128, FASN1, 105205000, 105205242, 105205264, 105207169, 105207222, 105207281, 113003599, 113004362, 113005866, 113006269, 120358637.
19) (3R)-3-Hydroxydodecanoyl-[acyl-carrier protein] => trans-Dodec-2-enoyl-[acp]. (3R)-3-Hydroxydodecanoyl-[acyl-carrier protein] <=> trans-Dodec-2-enoyl-[acp] + H2O (R04965, EC 2.3.1.85, 4.2.1.-). Catalysed by fatty acid synthase, animal type: 105196297, 105197914, 105198903, 105199688, 105200156, 105201744, 105202181, 105202184, 105202319, 105202483, 105202953, 105202956, 105203128, FASN1, 105205000, 105205242, 105205264, 105207169, 105207222, 105207281, 113003599, 113004362, 113005866, 113006269, 120358637; 3-hydroxyacyl-thioester dehydratase, animal type: 113004956.
20) trans-Dodec-2-enoyl-[acp] => Dodecanoyl-[acyl-carrier protein]. Dodecanoyl-[acyl-carrier protein] + NADP+ <=> trans-Dodec-2-enoyl-[acp] + NADPH + H+ (R04725, EC 2.3.1.85, 1.3.1.-). Catalysed by fatty acid synthase, animal type: 105196297, 105197914, 105198903, 105199688, 105200156, 105201744, 105202181, 105202184, 105202319, 105202483, 105202953, 105202956, 105203128, FASN1, 105205000, 105205242, 105205264, 105207169, 105207222, 105207281, 113003599, 113004362, 113005866, 113006269, 120358637; mitochondrial enoyl-[acyl-carrier protein] reductase / trans-2-enoyl-CoA reductase: 105196750.
21) Dodecanoyl-[acyl-carrier protein] + Malonyl-[acyl-carrier protein] => 3-Oxotetradecanoyl-[acp]. Dodecanoyl-[acyl-carrier protein] + Malonyl-[acyl-carrier protein] <=> 3-Oxotetradecanoyl-[acp] + CO2 + Acyl-carrier protein (R04726, EC 2.3.1.179, 2.3.1.85). Catalysed by fatty acid synthase, animal type: 105196297, 105197914, 105198903, 105199688, 105200156, 105201744, 105202181, 105202184, 105202319, 105202483, 105202953, 105202956, 105203128, FASN1, 105205000, 105205242, 105205264, 105207169, 105207222, 105207281, 113003599, 113004362, 113005866, 113006269, 120358637; 3-oxoacyl-[acyl-carrier-protein] synthase II: 105193981, 113005576.
22) 3-Oxotetradecanoyl-[acp] => (3R)-3-Hydroxytetradecanoyl-[acyl-carrier protein]. (3R)-3-Hydroxytetradecanoyl-[acyl-carrier protein] + NADP+ <=> 3-Oxotetradecanoyl-[acp] + NADPH + H+ (R04566, EC 2.3.1.85). Catalysed by fatty acid synthase, animal type: 105196297, 105197914, 105198903, 105199688, 105200156, 105201744, 105202181, 105202184, 105202319, 105202483, 105202953, 105202956, 105203128, FASN1, 105205000, 105205242, 105205264, 105207169, 105207222, 105207281, 113003599, 113004362, 113005866, 113006269, 120358637.
23) (3R)-3-Hydroxytetradecanoyl-[acyl-carrier protein] => trans-Tetradec-2-enoyl-[acp]. (3R)-3-Hydroxytetradecanoyl-[acyl-carrier protein] <=> trans-Tetradec-2-enoyl-[acp] + H2O (R04568, EC 2.3.1.85, 4.2.1.-). Catalysed by fatty acid synthase, animal type: 105196297, 105197914, 105198903, 105199688, 105200156, 105201744, 105202181, 105202184, 105202319, 105202483, 105202953, 105202956, 105203128, FASN1, 105205000, 105205242, 105205264, 105207169, 105207222, 105207281, 113003599, 113004362, 113005866, 113006269, 120358637; 3-hydroxyacyl-thioester dehydratase, animal type: 113004956.
24) trans-Tetradec-2-enoyl-[acp] => Tetradecanoyl-[acp]. Tetradecanoyl-[acp] + NADP+ <=> trans-Tetradec-2-enoyl-[acp] + NADPH + H+ (R04967, EC 2.3.1.85, 1.3.1.-). Catalysed by fatty acid synthase, animal type: 105196297, 105197914, 105198903, 105199688, 105200156, 105201744, 105202181, 105202184, 105202319, 105202483, 105202953, 105202956, 105203128, FASN1, 105205000, 105205242, 105205264, 105207169, 105207222, 105207281, 113003599, 113004362, 113005866, 113006269, 120358637; mitochondrial enoyl-[acyl-carrier protein] reductase / trans-2-enoyl-CoA reductase: 105196750.
25) Tetradecanoyl-[acp] + Malonyl-[acyl-carrier protein] => 3-Oxohexadecanoyl-[acp]. Tetradecanoyl-[acp] + Malonyl-[acyl-carrier protein] <=> 3-Oxohexadecanoyl-[acp] + CO2 + Acyl-carrier protein (R04968, EC 2.3.1.179, 2.3.1.85). Catalysed by fatty acid synthase, animal type: 105196297, 105197914, 105198903, 105199688, 105200156, 105201744, 105202181, 105202184, 105202319, 105202483, 105202953, 105202956, 105203128, FASN1, 105205000, 105205242, 105205264, 105207169, 105207222, 105207281, 113003599, 113004362, 113005866, 113006269, 120358637; 3-oxoacyl-[acyl-carrier-protein] synthase II: 105193981, 113005576.
26) 3-Oxohexadecanoyl-[acp] => (3R)-3-Hydroxypalmitoyl-[acyl-carrier protein]. (3R)-3-Hydroxypalmitoyl-[acyl-carrier protein] + NADP+ <=> 3-Oxohexadecanoyl-[acp] + NADPH + H+ (R04543, EC 2.3.1.85). Catalysed by fatty acid synthase, animal type: 105196297, 105197914, 105198903, 105199688, 105200156, 105201744, 105202181, 105202184, 105202319, 105202483, 105202953, 105202956, 105203128, FASN1, 105205000, 105205242, 105205264, 105207169, 105207222, 105207281, 113003599, 113004362, 113005866, 113006269, 120358637.
27) (3R)-3-Hydroxypalmitoyl-[acyl-carrier protein] => trans-Hexadec-2-enoyl-[acp]. (3R)-3-Hydroxypalmitoyl-[acyl-carrier protein] <=> trans-Hexadec-2-enoyl-[acp] + H2O (R04544, EC 2.3.1.85, 4.2.1.-). Catalysed by fatty acid synthase, animal type: 105196297, 105197914, 105198903, 105199688, 105200156, 105201744, 105202181, 105202184, 105202319, 105202483, 105202953, 105202956, 105203128, FASN1, 105205000, 105205242, 105205264, 105207169, 105207222, 105207281, 113003599, 113004362, 113005866, 113006269, 120358637; 3-hydroxyacyl-thioester dehydratase, animal type: 113004956.
28) trans-Hexadec-2-enoyl-[acp] => Hexadecanoyl-[acp]. Hexadecanoyl-[acp] + NADP+ <=> trans-Hexadec-2-enoyl-[acp] + NADPH + H+ (R04970, EC 2.3.1.85, 1.3.1.-). Catalysed by fatty acid synthase, animal type: 105196297, 105197914, 105198903, 105199688, 105200156, 105201744, 105202181, 105202184, 105202319, 105202483, 105202953, 105202956, 105203128, FASN1, 105205000, 105205242, 105205264, 105207169, 105207222, 105207281, 113003599, 113004362, 113005866, 113006269, 120358637; mitochondrial enoyl-[acyl-carrier protein] reductase / trans-2-enoyl-CoA reductase: 105196750.

[beta-Oxidation (module M00087, complete in this genome)]
1) Palmitoyl-CoA => trans-Hexadec-2-enoyl-CoA. Palmitoyl-CoA + FAD <=> trans-Hexadec-2-enoyl-CoA + FADH2 (R01279, EC 1.3.8.7, 1.3.8.9). Catalysed by acyl-CoA dehydrogenase: Mcad (105201828); very long chain acyl-CoA dehydrogenase: Acadvl (105200554).
2) trans-Hexadec-2-enoyl-CoA <=> (S)-3-Hydroxyhexadecanoyl-CoA. (S)-3-Hydroxyhexadecanoyl-CoA <=> trans-Hexadec-2-enoyl-CoA + H2O (R04738, EC 4.2.1.17). Catalysed by enoyl-CoA hydratase: Echs1 (105193004); enoyl-CoA hydratase / long-chain 3-hydroxyacyl-CoA dehydrogenase: Mtpalpha (105201374).
3) (S)-3-Hydroxyhexadecanoyl-CoA <=> 3-Oxopalmitoyl-CoA. (S)-3-Hydroxyhexadecanoyl-CoA + NAD+ <=> 3-Oxopalmitoyl-CoA + NADH + H+ (R04737, EC 1.1.1.211). Catalysed by enoyl-CoA hydratase / long-chain 3-hydroxyacyl-CoA dehydrogenase: Mtpalpha.
4) 3-Oxopalmitoyl-CoA <=> Tetradecanoyl-CoA + Acetyl-CoA. Tetradecanoyl-CoA + Acetyl-CoA <=> CoA + 3-Oxopalmitoyl-CoA (R03991, EC 2.3.1.16). Catalysed by acetyl-CoA acyltransferase 2: yip2 (105203767); acetyl-CoA acyltransferase: Mtpbeta (105193347).
5) Tetradecanoyl-CoA => trans-Tetradec-2-enoyl-CoA. Tetradecanoyl-CoA + FAD <=> trans-Tetradec-2-enoyl-CoA + FADH2 (R03990, EC 1.3.8.7, 1.3.8.9). Catalysed by acyl-CoA dehydrogenase: Mcad; very long chain acyl-CoA dehydrogenase: Acadvl.
6) trans-Tetradec-2-enoyl-CoA <=> (S)-3-Hydroxytetradecanoyl-CoA. (S)-3-Hydroxytetradecanoyl-CoA <=> trans-Tetradec-2-enoyl-CoA + H2O (R04740, EC 4.2.1.17). Catalysed by enoyl-CoA hydratase: Echs1; enoyl-CoA hydratase / long-chain 3-hydroxyacyl-CoA dehydrogenase: Mtpalpha.
7) (S)-3-Hydroxytetradecanoyl-CoA <=> 3-Oxotetradecanoyl-CoA. (S)-3-Hydroxytetradecanoyl-CoA + NAD+ <=> 3-Oxotetradecanoyl-CoA + NADH (R04739, EC 1.1.1.211). Catalysed by enoyl-CoA hydratase / long-chain 3-hydroxyacyl-CoA dehydrogenase: Mtpalpha.
8) 3-Oxotetradecanoyl-CoA <=> Lauroyl-CoA + Acetyl-CoA. Lauroyl-CoA + Acetyl-CoA <=> CoA + 3-Oxotetradecanoyl-CoA (R03858, EC 2.3.1.16). Catalysed by acetyl-CoA acyltransferase 2: yip2; acetyl-CoA acyltransferase: Mtpbeta.
9) Lauroyl-CoA => 2-trans-Dodecenoyl-CoA. Lauroyl-CoA + FAD <=> 2-trans-Dodecenoyl-CoA + FADH2 (R03857, EC 1.3.8.7). Catalysed by acyl-CoA dehydrogenase: Mcad.
10) 2-trans-Dodecenoyl-CoA <=> (S)-3-Hydroxydodecanoyl-CoA. (S)-3-Hydroxydodecanoyl-CoA <=> 2-trans-Dodecenoyl-CoA + H2O (R04170, EC 4.2.1.17). Catalysed by enoyl-CoA hydratase: Echs1; enoyl-CoA hydratase / long-chain 3-hydroxyacyl-CoA dehydrogenase: Mtpalpha.
11) (S)-3-Hydroxydodecanoyl-CoA <=> 3-Oxododecanoyl-CoA. (S)-3-Hydroxydodecanoyl-CoA + NAD+ <=> 3-Oxododecanoyl-CoA + NADH + H+ (R04741, EC 1.1.1.211). Catalysed by enoyl-CoA hydratase / long-chain 3-hydroxyacyl-CoA dehydrogenase: Mtpalpha.
12) 3-Oxododecanoyl-CoA <=> Decanoyl-CoA + Acetyl-CoA. Decanoyl-CoA + Acetyl-CoA <=> CoA + 3-Oxododecanoyl-CoA (R04742, EC 2.3.1.16). Catalysed by acetyl-CoA acyltransferase 2: yip2; acetyl-CoA acyltransferase: Mtpbeta.
13) Decanoyl-CoA => trans-Dec-2-enoyl-CoA. Decanoyl-CoA + FAD <=> trans-Dec-2-enoyl-CoA + FADH2 (R04754, EC 1.3.8.7). Catalysed by acyl-CoA dehydrogenase: Mcad.
14) trans-Dec-2-enoyl-CoA <=> (S)-Hydroxydecanoyl-CoA. (S)-Hydroxydecanoyl-CoA <=> trans-Dec-2-enoyl-CoA + H2O (R04744, EC 4.2.1.17). Catalysed by enoyl-CoA hydratase: Echs1; enoyl-CoA hydratase / long-chain 3-hydroxyacyl-CoA dehydrogenase: Mtpalpha.
15) (S)-Hydroxydecanoyl-CoA <=> 3-Oxodecanoyl-CoA. (S)-Hydroxydecanoyl-CoA + NAD+ <=> 3-Oxodecanoyl-CoA + NADH + H+ (R04743, EC 1.1.1.211). Catalysed by enoyl-CoA hydratase / long-chain 3-hydroxyacyl-CoA dehydrogenase: Mtpalpha.
16) 3-Oxodecanoyl-CoA <=> Octanoyl-CoA + Acetyl-CoA. Octanoyl-CoA + Acetyl-CoA <=> CoA + 3-Oxodecanoyl-CoA (R03778, EC 2.3.1.16). Catalysed by acetyl-CoA acyltransferase 2: yip2; acetyl-CoA acyltransferase: Mtpbeta.
17) Octanoyl-CoA => trans-Oct-2-enoyl-CoA. Octanoyl-CoA + FAD <=> trans-Oct-2-enoyl-CoA + FADH2 (R03777, EC 1.3.8.7). Catalysed by acyl-CoA dehydrogenase: Mcad.
18) trans-Oct-2-enoyl-CoA <=> (S)-3-Hydroxyoctanoyl-CoA. (S)-3-Hydroxyoctanoyl-CoA <=> trans-Oct-2-enoyl-CoA + H2O (R04746, EC 4.2.1.17). Catalysed by enoyl-CoA hydratase: Echs1; enoyl-CoA hydratase / long-chain 3-hydroxyacyl-CoA dehydrogenase: Mtpalpha.
19) (S)-3-Hydroxyoctanoyl-CoA <=> 3-Oxooctanoyl-CoA. (S)-3-Hydroxyoctanoyl-CoA + NAD+ <=> 3-Oxooctanoyl-CoA + NADH + H+ (R04745, EC 1.1.1.211). Catalysed by enoyl-CoA hydratase / long-chain 3-hydroxyacyl-CoA dehydrogenase: Mtpalpha.
20) 3-Oxooctanoyl-CoA <=> Hexanoyl-CoA + Acetyl-CoA. Hexanoyl-CoA + Acetyl-CoA <=> CoA + 3-Oxooctanoyl-CoA (R04747, EC 2.3.1.16). Catalysed by acetyl-CoA acyltransferase 2: yip2; acetyl-CoA acyltransferase: Mtpbeta.
21) Hexanoyl-CoA => trans-Hex-2-enoyl-CoA. Hexanoyl-CoA + FAD <=> trans-Hex-2-enoyl-CoA + FADH2 (R04751, EC 1.3.8.1, 1.3.8.5, 1.3.8.7). Catalysed by butyryl-CoA dehydrogenase: Arc42 (105194539); acyl-CoA dehydrogenase: Mcad; short-chain 2-methylacyl-CoA dehydrogenase: 105198238, 105200366.
22) trans-Hex-2-enoyl-CoA <=> (S)-Hydroxyhexanoyl-CoA. (S)-Hydroxyhexanoyl-CoA <=> trans-Hex-2-enoyl-CoA + H2O (R04749, EC 4.2.1.17). Catalysed by enoyl-CoA hydratase: Echs1; enoyl-CoA hydratase / long-chain 3-hydroxyacyl-CoA dehydrogenase: Mtpalpha.
23) (S)-Hydroxyhexanoyl-CoA <=> 3-Oxohexanoyl-CoA. (S)-Hydroxyhexanoyl-CoA + NAD+ <=> 3-Oxohexanoyl-CoA + NADH + H+ (R04748, EC 1.1.1.211). Catalysed by enoyl-CoA hydratase / long-chain 3-hydroxyacyl-CoA dehydrogenase: Mtpalpha.
24) 3-Oxohexanoyl-CoA <=> Butanoyl-CoA + Acetyl-CoA. Acetyl-CoA + Butanoyl-CoA <=> CoA + 3-Oxohexanoyl-CoA (R01177, EC 2.3.1.16, 2.3.1.9). Catalysed by acetyl-CoA C-acetyltransferase: Acat2 (105195226), Acat1 (105196921); acetyl-CoA acyltransferase 2: yip2; acetyl-CoA acyltransferase: Mtpbeta.
25) Butanoyl-CoA <=> Crotonoyl-CoA. Butanoyl-CoA + FAD <=> FADH2 + Crotonoyl-CoA (R01175, EC 1.3.8.1, 1.3.8.7). Catalysed by butyryl-CoA dehydrogenase: Arc42; acyl-CoA dehydrogenase: Mcad; short-chain 2-methylacyl-CoA dehydrogenase: 105198238, 105200366.
26) Crotonoyl-CoA <=> (S)-3-Hydroxybutanoyl-CoA. (S)-3-Hydroxybutanoyl-CoA <=> Crotonoyl-CoA + H2O (R03026, EC 4.2.1.17). Catalysed by enoyl-CoA hydratase: Echs1; enoyl-CoA hydratase / long-chain 3-hydroxyacyl-CoA dehydrogenase: Mtpalpha.
27) (S)-3-Hydroxybutanoyl-CoA <=> Acetoacetyl-CoA. Reaction R01975. No gene is listed for this step.
28) Acetoacetyl-CoA <=> Acetyl-CoA. 2 Acetyl-CoA <=> CoA + Acetoacetyl-CoA (R00238, EC 2.3.1.16, 2.3.1.9). Catalysed by acetyl-CoA C-acetyltransferase: Acat2, Acat1; acetyl-CoA acyltransferase 2: yip2; acetyl-CoA acyltransferase: Mtpbeta.

[Fatty acid elongation in mitochondria (module M00085, complete in this genome)]
1) Acyl-CoA + Acetyl-CoA => 3-Oxoacyl-CoA. Acyl-CoA + Acetyl-CoA <=> CoA + 3-Oxoacyl-CoA (R00391, EC 2.3.1.16). Catalysed by acetyl-CoA acyltransferase 2: yip2; acetyl-CoA acyltransferase: Mtpbeta.
2) 3-Oxoacyl-CoA => (3S)-3-Hydroxyacyl-CoA. (3S)-3-Hydroxyacyl-CoA + NAD+ <=> 3-Oxoacyl-CoA + NADH + H+ (R01778, EC 1.1.1.211). Catalysed by enoyl-CoA hydratase / long-chain 3-hydroxyacyl-CoA dehydrogenase: Mtpalpha.
3) (3S)-3-Hydroxyacyl-CoA => trans-2,3-Dehydroacyl-CoA. (3S)-3-Hydroxyacyl-CoA <=> trans-2,3-Dehydroacyl-CoA + H2O (R02685, EC 4.2.1.17). Catalysed by enoyl-CoA hydratase: Echs1; enoyl-CoA hydratase / long-chain 3-hydroxyacyl-CoA dehydrogenase: Mtpalpha.
4) trans-2,3-Dehydroacyl-CoA => Acyl-CoA. Acyl-CoA + NADP+ <=> trans-2,3-Dehydroacyl-CoA + NADPH + H+ (R07162, EC 1.3.1.38). Catalysed by mitochondrial enoyl-[acyl-carrier protein] reductase / trans-2-enoyl-CoA reductase: 105196750.
5) From the substrate of step 1: Butanoyl-CoA + Acetyl-CoA <=> 3-Oxohexanoyl-CoA. Reaction R01177 (Acat2, Acat1, yip2, Mtpbeta), as in step 24 of module M00087.
6) 3-Oxohexanoyl-CoA <=> (S)-Hydroxyhexanoyl-CoA. Reaction R04748 (Mtpalpha), as in step 23 of module M00087.
7) (S)-Hydroxyhexanoyl-CoA <=> trans-Hex-2-enoyl-CoA. Reaction R04749 (Echs1, Mtpalpha), as in step 22 of module M00087.
8) trans-Hex-2-enoyl-CoA => Hexanoyl-CoA. trans-Hex-2-enoyl-CoA + NADPH + H+ <=> Hexanoyl-CoA + NADP+ (R06985, EC 1.3.1.38). Catalysed by mitochondrial enoyl-[acyl-carrier protein] reductase / trans-2-enoyl-CoA reductase: 105196750.
9) Hexanoyl-CoA + Acetyl-CoA <=> 3-Oxooctanoyl-CoA. Reaction R04747 (yip2, Mtpbeta), as in step 20 of module M00087.
10) 3-Oxooctanoyl-CoA <=> (S)-3-Hydroxyoctanoyl-CoA. Reaction R04745 (Mtpalpha), as in step 19 of module M00087.
11) (S)-3-Hydroxyoctanoyl-CoA <=> trans-Oct-2-enoyl-CoA. Reaction R04746 (Echs1, Mtpalpha), as in step 18 of module M00087.
12) trans-Oct-2-enoyl-CoA => Octanoyl-CoA. Octanoyl-CoA + NADP+ <=> trans-Oct-2-enoyl-CoA + NADPH + H+ (R03776, EC 1.3.1.38). Catalysed by mitochondrial enoyl-[acyl-carrier protein] reductase / trans-2-enoyl-CoA reductase: 105196750.
13) Octanoyl-CoA + Acetyl-CoA <=> 3-Oxodecanoyl-CoA. Reaction R03778 (yip2, Mtpbeta), as in step 16 of module M00087.
14) 3-Oxodecanoyl-CoA <=> (S)-Hydroxydecanoyl-CoA. Reaction R04743 (Mtpalpha), as in step 15 of module M00087.
15) (S)-Hydroxydecanoyl-CoA <=> trans-Dec-2-enoyl-CoA. Reaction R04744 (Echs1, Mtpalpha), as in step 14 of module M00087.
16) trans-Dec-2-enoyl-CoA => Decanoyl-CoA. Decanoyl-CoA + NADP+ <=> trans-Dec-2-enoyl-CoA + NADPH + H+ (R04753, EC 1.3.1.38). Catalysed by mitochondrial enoyl-[acyl-carrier protein] reductase / trans-2-enoyl-CoA reductase: 105196750.
17) Decanoyl-CoA + Acetyl-CoA <=> 3-Oxododecanoyl-CoA. Reaction R04742 (yip2, Mtpbeta), as in step 12 of module M00087.
18) 3-Oxododecanoyl-CoA <=> (S)-3-Hydroxydodecanoyl-CoA. Reaction R04741 (Mtpalpha), as in step 11 of module M00087.
19) (S)-3-Hydroxydodecanoyl-CoA <=> 2-trans-Dodecenoyl-CoA. Reaction R04170 (Echs1, Mtpalpha), as in step 10 of module M00087.
20) 2-trans-Dodecenoyl-CoA => Lauroyl-CoA. Lauroyl-CoA + NADP+ <=> 2-trans-Dodecenoyl-CoA + NADPH + H+ (R03856, EC 1.3.1.38). Catalysed by mitochondrial enoyl-[acyl-carrier protein] reductase / trans-2-enoyl-CoA reductase: 105196750.
21) Lauroyl-CoA + Acetyl-CoA <=> 3-Oxotetradecanoyl-CoA. Reaction R03858 (yip2, Mtpbeta), as in step 8 of module M00087.
22) 3-Oxotetradecanoyl-CoA <=> (S)-3-Hydroxytetradecanoyl-CoA. Reaction R04739 (Mtpalpha), as in step 7 of module M00087.
23) (S)-3-Hydroxytetradecanoyl-CoA <=> trans-Tetradec-2-enoyl-CoA. Reaction R04740 (Echs1, Mtpalpha), as in step 6 of module M00087.
24) trans-Tetradec-2-enoyl-CoA => Tetradecanoyl-CoA. Tetradecanoyl-CoA + NADP+ <=> trans-Tetradec-2-enoyl-CoA + NADPH + H+ (R03989, EC 1.3.1.38). Catalysed by mitochondrial enoyl-[acyl-carrier protein] reductase / trans-2-enoyl-CoA reductase: 105196750.
25) Tetradecanoyl-CoA + Acetyl-CoA <=> 3-Oxopalmitoyl-CoA. Reaction R03991 (yip2, Mtpbeta), as in step 4 of module M00087.
26) 3-Oxopalmitoyl-CoA <=> (S)-3-Hydroxyhexadecanoyl-CoA. Reaction R04737 (Mtpalpha), as in step 3 of module M00087.
27) (S)-3-Hydroxyhexadecanoyl-CoA <=> trans-Hexadec-2-enoyl-CoA. Reaction R04738 (Echs1, Mtpalpha), as in step 2 of module M00087.
28) trans-Hexadec-2-enoyl-CoA => Palmitoyl-CoA. Palmitoyl-CoA + NADP+ <=> trans-Hexadec-2-enoyl-CoA + NADPH + H+ (R01278, EC 1.3.1.38). Catalysed by mitochondrial enoyl-[acyl-carrier protein] reductase / trans-2-enoyl-CoA reductase: 105196750.

[Fatty acid biosynthesis, initiation (module M00082, complete in this genome)]
1) Acetyl-CoA => Malonyl-CoA. ATP + Acetyl-CoA + HCO3- <=> ADP + Orthophosphate + Malonyl-CoA (R00742, EC 6.4.1.2). Catalysed by acetyl-CoA carboxylase / biotin carboxylase 1: ACC (105193432).
2) Malonyl-CoA => Malonyl-[acyl-carrier protein]. Malonyl-CoA + Acyl-carrier protein <=> CoA + Malonyl-[acyl-carrier protein] (R01626, EC 2.3.1.39, 2.3.1.85). Catalysed by [acyl-carrier-protein] S-malonyltransferase: beg (105204084); fatty acid synthase, animal type: 105196297, 105197914, 105198903, 105199688, 105200156, 105201744, 105202181, 105202184, 105202319, 105202483, 105202953, 105202956, 105203128, FASN1, 105205000, 105205242, 105205264, 105207169, 105207222, 105207281, 113003599, 113004362, 113005866, 113006269, 120358637.
3) From the substrate of step 1: Acetyl-CoA => Acetyl-[acyl-carrier protein]. Acetyl-CoA + Acyl-carrier protein <=> CoA + Acetyl-[acyl-carrier protein] (R01624, EC 2.3.1.85). Catalysed by fatty acid synthase, animal type: 105196297, 105197914, 105198903, 105199688, 105200156, 105201744, 105202181, 105202184, 105202319, 105202483, 105202953, 105202956, 105203128, FASN1, 105205000, 105205242, 105205264, 105207169, 105207222, 105207281, 113003599, 113004362, 113005866, 113006269, 120358637.
4) Acetyl-[acyl-carrier protein] + Malonyl-[acyl-carrier protein] => Acetoacetyl-[acp]. Reaction R04355 (105196297, 105197914, 105198903, 105199688, 105200156, 105201744, 105202181, 105202184, 105202319, 105202483, 105202953, 105202956, 105203128, FASN1, 105205000, 105205242, 105205264, 105207169, 105207222, 105207281, 113003599, 113004362, 113005866, 113006269, 120358637, 105193981, 113005576), as in step 1 of module M00083.

[beta-Oxidation, peroxisome, VLCFA (module M00861, partly present)]
1) (6Z,9Z,12Z,15Z,18Z,21Z)-Tetracosahexaenoyl-CoA => (2E,6Z,9Z,12Z,15Z,18Z,21Z)-Tetracosaheptaenoyl-CoA. Reaction R07934. No gene is listed for this step.
2) (2E,6Z,9Z,12Z,15Z,18Z,21Z)-Tetracosaheptaenoyl-CoA => (3R,6Z,9Z,12Z,15Z,18Z,21Z)-3-Hydroxytetracosahexaenoyl-CoA. (3R,6Z,9Z,12Z,15Z,18Z,21Z)-3-Hydroxytetracosahexaenoyl-CoA <=> (2E,6Z,9Z,12Z,15Z,18Z,21Z)-Tetracosaheptaenoyl-CoA + H2O (R07935, EC 4.2.1.119). Catalysed by (3R)-3-hydroxyacyl-CoA dehydrogenase / 3a,7a,12a-trihydroxy-5b-cholest-24-enoyl-CoA hydratase / enoyl-CoA hydratase 2: Mfe2 (105192979).
3) (3R,6Z,9Z,12Z,15Z,18Z,21Z)-3-Hydroxytetracosahexaenoyl-CoA => (6Z,9Z,12Z,15Z,18Z,21Z)-3-Oxotetracosahexaenoyl-CoA. (3R,6Z,9Z,12Z,15Z,18Z,21Z)-3-Hydroxytetracosahexaenoyl-CoA + NAD+ <=> (6Z,9Z,12Z,15Z,18Z,21Z)-3-Oxotetracosahexaenoyl-CoA + NADH + H+ (R07936, EC 1.1.1.-). Catalysed by (3R)-3-hydroxyacyl-CoA dehydrogenase / 3a,7a,12a-trihydroxy-5b-cholest-24-enoyl-CoA hydratase / enoyl-CoA hydratase 2: Mfe2.
4) (6Z,9Z,12Z,15Z,18Z,21Z)-3-Oxotetracosahexaenoyl-CoA => (4Z,7Z,10Z,13Z,16Z,19Z)-Docosahexaenoyl-CoA. (4Z,7Z,10Z,13Z,16Z,19Z)-Docosahexaenoyl-CoA + Acetyl-CoA <=> CoA + (6Z,9Z,12Z,15Z,18Z,21Z)-3-Oxotetracosahexaenoyl-CoA (R07937, EC 2.3.1.176). Catalysed by sterol carrier protein 2: ScpX (105201416).
5) New starting compound: (6Z,9Z,12Z,15Z,18Z)-Tetracosapentaenoyl-CoA => (2E,6Z,9Z,12Z,15Z,18Z)-Tetracosahexaenoyl-CoA. Reaction R07950. No gene is listed for this step.
6) (2E,6Z,9Z,12Z,15Z,18Z)-Tetracosahexaenoyl-CoA => (3R,6Z,9Z,12Z,15Z,18Z)-3-Hydroxytetracosapentaenoyl-CoA. (3R,6Z,9Z,12Z,15Z,18Z)-3-Hydroxytetracosapentaenoyl-CoA <=> (2E,6Z,9Z,12Z,15Z,18Z)-Tetracosahexaenoyl-CoA + H2O (R07951, EC 4.2.1.119). Catalysed by (3R)-3-hydroxyacyl-CoA dehydrogenase / 3a,7a,12a-trihydroxy-5b-cholest-24-enoyl-CoA hydratase / enoyl-CoA hydratase 2: Mfe2.
7) (3R,6Z,9Z,12Z,15Z,18Z)-3-Hydroxytetracosapentaenoyl-CoA => (6Z,9Z,12Z,15Z,18Z)-3-Oxotetracosapentaenoyl-CoA. (3R,6Z,9Z,12Z,15Z,18Z)-3-Hydroxytetracosapentaenoyl-CoA + NAD+ <=> (6Z,9Z,12Z,15Z,18Z)-3-Oxotetracosapentaenoyl-CoA + NADH + H+ (R07952, EC 1.1.1.-). Catalysed by (3R)-3-hydroxyacyl-CoA dehydrogenase / 3a,7a,12a-trihydroxy-5b-cholest-24-enoyl-CoA hydratase / enoyl-CoA hydratase 2: Mfe2.
8) (6Z,9Z,12Z,15Z,18Z)-3-Oxotetracosapentaenoyl-CoA => (4Z,7Z,10Z,13Z,16Z)-Docosapentaenoyl-CoA. (4Z,7Z,10Z,13Z,16Z)-Docosapentaenoyl-CoA + Acetyl-CoA <=> CoA + (6Z,9Z,12Z,15Z,18Z)-3-Oxotetracosapentaenoyl-CoA (R07953, EC 2.3.1.176). Catalysed by sterol carrier protein 2: ScpX.

[Further reactions]
Hexadecanoic acid => Palmitoyl-CoA. ATP + Hexadecanoic acid + CoA <=> AMP + Palmitoyl-CoA + Diphosphate (R01280, EC 6.2.1.3). Catalysed by long-chain-fatty-acid---CoA ligase: Acsl (105196248), 105205728; long-chain-fatty-acid---CoA ligase: bgm (105200064).
Hexadecanoyl-[acp] => Hexadecanoic acid. Hexadecanoyl-[acp] + H2O <=> Acyl-carrier protein + Hexadecanoic acid (R01706, EC 2.3.1.85). Catalysed by fatty acid synthase, animal type: 105196297, 105197914, 105198903, 105199688, 105200156, 105201744, 105202181, 105202184, 105202319, 105202483, 105202953, 105202956, 105203128, FASN1, 105205000, 105205242, 105205264, 105207169, 105207222, 105207281, 113003599, 113004362, 113005866, 113006269, 120358637.
Hexadecanoyl-[acp] => 3-Oxostearoyl-[acp]. Hexadecanoyl-[acp] + Malonyl-[acyl-carrier protein] <=> 3-Oxostearoyl-[acp] + Acyl-carrier protein + CO2 (R07762, EC 2.3.1.179, 2.3.1.199). Catalysed by 3-oxoacyl-[acyl-carrier-protein] synthase II: 105193981, 113005576; elongation of very long chain fatty acids protein 6: Baldspot (105201104).
Palmitoyl-CoA => Hexadecanoic acid. Palmitoyl-CoA + H2O <=> CoA + Hexadecanoic acid (R01274, EC 3.1.2.22). Catalysed by palmitoyl-protein thioesterase: Ppt2 (105194662), Ppt1 (105201334).
Palmitoyl-CoA => 3-Oxostearoyl-CoA. Malonyl-CoA + Palmitoyl-CoA <=> 3-Oxostearoyl-CoA + CoA + CO2 (R07758, EC 2.3.1.199). Catalysed by elongation of very long chain fatty acids protein 6: Baldspot.
3-Oxostearoyl-CoA => 3-Hydroxyoctadecanoyl-CoA. 3-Oxostearoyl-CoA + NADPH + H+ <=> 3-Hydroxyoctadecanoyl-CoA + NADP+ (R07759, EC 1.1.1.330). Catalysed by 17beta-estradiol 17-dehydrogenase / very-long-chain 3-oxoacyl-CoA reductase: 105199091.
3-Hydroxyoctadecanoyl-CoA => (2E)-Octadecenoyl-CoA. 3-Hydroxyoctadecanoyl-CoA <=> (2E)-Octadecenoyl-CoA + H2O (R07760, EC 4.2.1.134). Catalysed by very-long-chain (3R)-3-hydroxyacyl-CoA dehydratase: Hacd2 (105197427), Hacd1 (105200204).
(2E)-Octadecenoyl-CoA => Stearoyl-CoA. (2E)-Octadecenoyl-CoA + NADPH + H+ <=> Stearoyl-CoA + NADP+ (R07761, EC 1.3.1.93). Catalysed by very-long-chain enoyl-CoA reductase: Sc2 (105193039).
Links Stearoyl-CoA and Oleoyl-CoA. Stearoyl-CoA + 2 Ferrocytochrome b5 + Oxygen + 2 H+ <=> Oleoyl-CoA + 2 Ferricytochrome b5 + 2 H2O (R02222, EC 1.14.19.1). Catalysed by stearoyl-CoA desaturase (Delta-9 desaturase): 105192910, 105193361, 105194093, 105197000, 105197657, 105200008, 105200010, 105201323, 105201595, 105204968, 105206232, 113002658, 113005334, 120356831, 120357122.
L-Palmitoylcarnitine => Palmitoyl-CoA. Palmitoyl-CoA + L-Carnitine <=> CoA + L-Palmitoylcarnitine (R01923, EC 2.3.1.21). Catalysed by carnitine O-palmitoyltransferase 1, liver isoform: 105198984, whd (105201884), 105204388; carnitine O-palmitoyltransferase 2: CPT2 (105199794).

[Other genes on the map]
105193147: elongation of very long chain fatty acids protein 1 [K10247; EC 2.3.1.199]
105195651: elongation of very long chain fatty acids protein AAEL008004 isoform X3 [K10247; EC 2.3.1.199]
105200079: elongation of very long chain fatty acids protein 4 [K10249; EC 2.3.1.199]
105201228: elongation of very long chain fatty acids protein 4 [K10249; EC 2.3.1.199]
105206101: elongation of very long chain fatty acids protein AAEL008004 isoform X1 [K10249; EC 2.3.1.199]
105206102: elongation of very long chain fatty acids protein AAEL008004-like isoform X1 [K10249; EC 2.3.1.199]
105206542: elongation of very long chain fatty acids protein 4 isoform X1 [K10249; EC 2.3.1.199]
bond (105207288): elongation of very long chain fatty acids protein 4 [K10249; EC 2.3.1.199]
105196722: elongation of very long chain fatty acids protein AAEL008004 [K10250; EC 2.3.1.199]
105205086: elongation of very long chain fatty acids protein [K10250; EC 2.3.1.199]
105205458: elongation of very long chain fatty acids protein 7 [K10250; EC 2.3.1.199]
105205885: elongation of very long chain fatty acids protein AAEL008004 isoform X1 [K10250; EC 2.3.1.199]
105207261: elongation of very long chain fatty acids protein [K10250; EC 2.3.1.199]
105207270: elongation of very long chain fatty acids protein [K10250; EC 2.3.1.199]
105207307: elongation of very long chain fatty acids protein AAEL008004 [K10250; EC 2.3.1.199]
120357012: elongation of very long chain fatty acids protein 1-like [K10250; EC 2.3.1.199]
105202077: estradiol 17-beta-dehydrogenase 8 [K13370; EC 1.1.1.62, 1.1.1.239]
113006118: estradiol 17-beta-dehydrogenase 8 [K13370; EC 1.1.1.62, 1.1.1.239]

[Modules complete in this genome]
beta-Oxidation, acyl-CoA synthesis (M00086)
Fatty acid elongation in endoplasmic reticulum (M00415)
Fatty acid biosynthesis, initiation (M00082)
Fatty acid biosynthesis, elongation (M00083)
Fatty acid elongation in mitochondria (M00085)
beta-Oxidation (M00087)
